Pantoea_sp_A4 (RamanLab/Metabolic-Modelling-of-the-ISS-Microbiome): Transport
Organism: Pantoea sp. A4
33 reactions.
The model file names no subsystems; reactions are grouped by the subsystem or pathway that their identifiers have in BiGG, VMH, KEGG or MetaCyc, so a group may be only a fragment of its pathway.

- H2O [cytosol] + ATP [cytosol] + Mg [extracellular space] -> ADP [cytosol] + Phosphate [cytosol] + H+ [cytosol] + Mg [cytosol]. Mg2+-importing ATPase (EC 3.6.3.2), no gene assigned.
- H2O [cytosol] + ATP [cytosol] + fe3 [extracellular space] -> ADP [cytosol] + Phosphate [cytosol] + H+ [cytosol] + fe3 [cytosol]. ATP phosphohydrolase (ferric-ion-transporting) (EC 3.6.3.30), no gene assigned.
- N-Acetyl-D-mannosamine [extracellular space] + H+ [extracellular space] -> H+ [cytosol] + N-Acetyl-D-mannosamine [cytosol]. N-acetyl-D-mannosamine proton symport, no gene assigned.
- H+ [extracellular space] + N-Acetyl-D-glucosamine [extracellular space] -> N-Acetyl-D-glucosamine [cytosol] + H+ [cytosol]. Transport of N-acetylglucosamine, extracellular, no gene assigned.
- H+ [extracellular space] + Glycerol-3-phosphate [extracellular space] -> H+ [cytosol] + Glycerol-3-phosphate [cytosol]. glycerol-3-phosphate transport in via proton symport, no gene assigned.
- D-Arabinose [extracellular space] -> D-Arabinose [cytosol]. Transport of arabinose (low affinity), extracellular, no gene assigned.
- Menaquinone 7 [extracellular space] -> Menaquinone 7 [cytosol]. Menaquinone transport, no gene assigned.
- Sulfate [extracellular space] + H+ [extracellular space] -> H+ [cytosol] + Sulfate [cytosol]. sulfate transport in via proton symport (EC 2.A.53.-.-), no gene assigned.
- Folate [extracellular space] + H+ [extracellular space] -> H+ [cytosol] + Folate [cytosol]. folate transport via proton simport, no gene assigned.
- H+ [extracellular space] + ocdca [extracellular space] -> ocdca [cytosol] + H+ [cytosol]. Octadecanoate transport via proton symport, no gene assigned.
- Aminoethanol [extracellular space] + H+ [extracellular space] -> H+ [cytosol] + Aminoethanol [cytosol]. ethanolamine transport in/out via proton symport (EC 2.A.3.5.-), no gene assigned.
- ATP [cytosol] + H2O [cytosol] + Gly-Gln [extracellular space] -> ADP [cytosol] + Phosphate [cytosol] + H+ [cytosol] + Gly-Gln [cytosol]. oligopeptide-transporting ATPase (EC 3.6.3.23), no gene assigned.
- H+ [extracellular space] + D-Alanine [extracellular space] -> D-Alanine [cytosol] + H+ [cytosol]. D-alanine transport via proton symport (EC 2.A.3.1.-), no gene assigned.
- H+ [extracellular space] + L-Valine [extracellular space] -> L-Valine [cytosol] + H+ [cytosol]. L-valine transport in via proton symport, no gene assigned.
- Riboflavin [extracellular space] + H+ [extracellular space] -> Riboflavin [cytosol] + H+ [cytosol]. riboflavin transport in via proton symport, no gene assigned.
- dGTP [extracellular space] -> dGTP [cytosol]. Dinucleoside transport (dGTP), no gene assigned.
- CoA [extracellular space] -> CoA [cytosol]. CoA transporter, no gene assigned.
- Sucrose [extracellular space] + Phosphoenolpyruvate [cytosol] -> 6-Phosphosucrose [cytosol] + Pyruvate [cytosol]. sucrose transport via PEP:Pyr PTS, no gene assigned.
- dATP [extracellular space] -> dATP [cytosol]. Dinucleoside transport (dATP), no gene assigned.
- CMP [extracellular space] + H+ [extracellular space] -> H+ [cytosol] + CMP [cytosol]. CMP transport in/out via proton symport, no gene assigned.
- H+ [cytosol] + L-alanylglycine [extracellular space] -> H+ [extracellular space] + L-alanylglycine [cytosol]. L-alanylglycine transport via proton antiport, no gene assigned.
- D-Glutamate [extracellular space] + H+ [extracellular space] -> D-Glutamate [cytosol] + H+ [cytosol]. D-glutamate transport in via proton symport, no gene assigned.
- L-Isoleucine [extracellular space] + H+ [extracellular space] -> H+ [cytosol] + L-Isoleucine [cytosol]. Branched chain amino acid:H+ symporter (Isoleucine), no gene assigned.
- 2 H+ [cytosol] + Agmatine [extracellular space] -> Agmatine [cytosol] + 2 H+ [extracellular space]. Agmatine transport via proton antiport, no gene assigned.
- ATP [cytosol] + Ala-Gln [extracellular space] + H2O [cytosol] -> ADP [cytosol] + Phosphate [cytosol] + Ala-Gln [cytosol] + H+ [cytosol]. oligopeptide-transporting ATPase (EC 3.6.3.23), no gene assigned.
- H+ [extracellular space] + L-Serine [extracellular space] -> H+ [cytosol] + L-Serine [cytosol]. SERt2 (EC 2.A.42.-.-), no gene assigned.
- PPi [cytosol] + H+ [cytosol] -> H+ [extracellular space] + PPi [extracellular space]. phosphate ABC transporter permease protein, no gene assigned.
- H2O [cytosol] + ATP [cytosol] + met-L-ala-L [extracellular space] -> H+ [cytosol] + Phosphate [cytosol] + met-L-ala-L [cytosol] + ADP [cytosol]. Dipeptide transport via ABC system (met-ala) (EC 3.A.1.5.-), no gene assigned.
- D-fructose-6-phosphate [extracellular space] + 2 Phosphate [cytosol] -> 2 Phosphate [extracellular space] + D-fructose-6-phosphate [cytosol]. Fructose-6-phosphate transport via phosphate antiport, no gene assigned.
- Maltoheptaose [extracellular space] + H2O [cytosol] + ATP [cytosol] -> H+ [cytosol] + Phosphate [cytosol] + ADP [cytosol] + Maltoheptaose [cytosol]. ATP phosphohydrolase (disaccharide-importing) (EC 3.6.3.18), no gene assigned.
- Myristic acid [extracellular space] + H+ [extracellular space] -> H+ [cytosol] + Myristic acid [cytosol]. Tetradecanoate transport via proton symport, no gene assigned.
- Cl- [extracellular space] -> Cl- [cytosol]. chlorideion transport out via diffusion, no gene assigned.
- H+ [extracellular space] + L-Tryptophan [extracellular space] -> H+ [cytosol] + L-Tryptophan [cytosol]. L-tryptophan transport in via proton symport (EC 2.A.3.1.-), no gene assigned.